AGORA2 Clostridium bolteae 90B8: Beta-alanine metabolism
Organism: Clostridium bolteae 90B8
9 reactions and 24 genes.

1. 2,2-iminodipropanoate:NAD+ oxidoreductase (L-alanine-forming) (22IDPOR)
   Alanopine + H2O + NAD+ ⇌ L-alanine + H+ + NADH + Pyruvate  (cytosol)
   Genes: WP_002564756.1 or WP_002569515.1

2. 2,3-diaminopropanoate ammonia-lyase (23DAPAL)
   2,3-diaminopropionate + H2O ⇌ 2 Ammonium + Pyruvate  (cytosol)
   Genes: WP_002564304.1

3. N-(D-1-carboxyethyl)-beta-alanine:NAD+ oxidoreductase(beta-alanine-forming) (CEBALAOR)
   beta-Alanopine + H2O + NAD+ ⇌ beta-alanine + H+ + NADH + Pyruvate  (cytosol)
   Genes: WP_002569854.1 or HMPREF1097_RS14785 or HMPREF1097_RS14780

4. N-Acetyl-beta-alanine amidohydrolase (NABALAAH)
   H2O + N-Acetyl-beta-alanine ⇌ Acetate + beta-alanine  (cytosol)
   Genes: WP_002571082.1 or HMPREF1097_RS07885 or WP_002569341.1 or HMPREF1097_RS08545

5. Aminobutyraldehyde Dehydrogenase (ABUTD), EC 1.2.1.-, 1.2.1.19, 1.2.1.3
   4-Aminobutanal + H2O + NAD+ → 4-Aminobutanoate + 2 H+ + NADH  (cytosol)
   Genes: (HMPREF1097_RS06685 or WP_007038680.1 or HMPREF1097_RS16310 or WP_038281837.1 or WP_002568442.1) or (WP_002564361.1 or HMPREF1097_RS24520)
   Rhea 19108; KEGG R02549; MetaNetX MNXR95191

6. 4-Aminobutyraldehyde:nad[c]+ oxidoreductase (ABUTR), EC 1.2.1.3
   4-Aminobutanal + H2O + NADP+ ⇌ 4-Aminobutanoate + 2 H+ + NADPH  (cytosol)
   Genes: WP_038281837.1 or HMPREF1097_RS16310 or WP_002568442.1 or HMPREF1097_RS06685 or WP_007038680.1
   MetaNetX MNXR14923

7. 3-Aminopropanoate:2-oxoglutarate aminotransferase, irreversible (AMAMTi), EC 2.6.1.19, 2.6.1.55
   L-glutamate + 3-oxopropanoate → 2-Oxoglutarate + beta-alanine  (cytosol)
   Genes: WP_002570267.1
   MetaNetX MNXR32735

8. beta-Alanyl-CoA cmmonia-lyase (BACOAAL)
   beta-Alanyl-CoA ⇌ H+ + Ammonium + acryloyl-CoA(4-)  (cytosol)
   Genes: WP_002572627.1 or HMPREF1097_RS20050 or WP_002568469.1 or HMPREF1097_RS15040 or WP_002568589.1 or HMPREF1097_RS15675

9. Beta-Aminopropion Aldehyde:NAD+ Oxidoreductase (BAMPPALDOX)
   beta-Aminopropion aldehyde + H2O + NAD+ → beta-alanine + 2 H+ + NADH  (cytosol)
   Genes: WP_007038680.1 or HMPREF1097_RS06685 or WP_002568442.1 or WP_038281837.1 or HMPREF1097_RS16310
   MetaNetX MNXR95891